A KEGG organism pathway
Organism: Kwoniella mangroviensis (Eukaryotes > Fungi > Basidiomycetes > Tremellomycetes) (part 4 of 8)
The steps and any description are KEGG's general ones. This genome's genes are matched to them by orthology.

## Reaction sequence 57
Step 8: Coproporphyrinogen III <=> Protoporphyrinogen IX. Reaction R03220 (I203_102975), as in step 6 of reaction sequence 12.
Step 9: Protoporphyrinogen IX <=> Protoporphyrin. Reaction R03222 (I203_103141), as in step 7 of reaction sequence 12.
Step 10: Protoporphyrin <=> Heme. Reaction R00310 (I203_100167), as in step 8 of reaction sequence 12.

## Reaction sequence 58 (genes listed for only part of it)
Step 1: D-Ribulose 1,5-bisphosphate <=> 2-Phosphoglycolate + 3-Phospho-D-glycerate. Reaction R03140. No gene is listed for this step.
Step 2: 2-Phosphoglycolate <=> Glycolate. Reaction R01334. No gene is listed for this step.
Step 3: Glycolate + Oxygen <=> Glyoxylate + Hydrogen peroxide (R00475, EC 1.1.3.15). Catalysed by (S)-2-hydroxy-acid oxidase: I203_102683 (30163478).
Step 4: Hydrogen peroxide => Oxygen. 2 Hydrogen peroxide <=> Oxygen + 2 H2O (R00009, EC 1.11.1.6). Catalysed by catalase: I203_101115 (30162562), I203_102700 (30163492), I203_107961 (30164668), I203_108528 (30165236).
Step 5: From the product of step 3: Glyoxylate + L-Glutamate <=> 2-Oxoglutarate + Glycine. Glycine + 2-Oxoglutarate <=> Glyoxylate + L-Glutamate (R00372, EC 2.6.1.44). Catalysed by alanine-glyoxylate transaminase / serine-glyoxylate transaminase / serine-pyruvate transaminase: I203_103792 (30163928).
Alternative to step 5: Glyoxylate <=> Glycine. L-Alanine + Glyoxylate <=> Pyruvate + Glycine (R00369, EC 2.6.1.44). Catalysed by alanine-glyoxylate transaminase / serine-glyoxylate transaminase / serine-pyruvate transaminase: I203_103792.
Step 6: Glycine <=> L-Serine. Reaction R00945 (I203_107265), as in step 1 of reaction sequence 24.
Step 7: L-Serine + Glyoxylate <=> Hydroxypyruvate + Glycine (R00588, EC 2.6.1.45). Catalysed by alanine-glyoxylate transaminase / serine-glyoxylate transaminase / serine-pyruvate transaminase: I203_103792.
Step 8: Hydroxypyruvate <=> D-Glycerate. D-Glycerate + NAD+ <=> Hydroxypyruvate + NADH + H+ (R01388, EC 1.1.1.26, 1.1.1.81). Catalysed by glyoxylate reductase: I203_100479 (30166867), I203_100503 (30166890); glyoxylate/hydroxypyruvate reductase: I203_106671 (30167575). Alternatively: D-Glycerate + NADP+ <=> Hydroxypyruvate + NADPH + H+ (R01392, EC 1.1.1.79, 1.1.1.81). Catalysed by glyoxylate/hydroxypyruvate reductase: I203_106671.
Step 9: D-Glycerate <=> 3-Phospho-D-glycerate. ATP + D-Glycerate <=> ADP + 3-Phospho-D-glycerate (R01514, EC 2.7.1.31). Catalysed by D-glycerate 3-kinase: I203_107790 (30168134).
Step 10: From the product of step 7: Glycine <=> Ammonia. Reaction R01221 (I203_101257, I203_107498, I203_106351, I203_101732), as in step 4 of reaction sequence 29.

## Reaction sequence 59 (genes listed for only part of it)
Step 1: L-Methionine <=> S-Adenosyl-L-methionine. Orthophosphate + Diphosphate + S-Adenosyl-L-methionine <=> ATP + L-Methionine + H2O (R00177, EC 2.5.1.6). Catalysed by S-adenosylmethionine synthetase: I203_105588 (30161214), I203_108111 (30164818).
Step 2: S-Adenosyl-L-methionine <=> S-Adenosylmethioninamine. S-Adenosyl-L-methionine + H+ <=> S-Adenosylmethioninamine + CO2 (R00178, EC 4.1.1.50). Catalysed by S-adenosylmethionine decarboxylase: I203_104368 (30160498).
Step 3: S-Adenosylmethioninamine <=> 5'-Methylthioadenosine. S-Adenosylmethioninamine + Putrescine <=> 5'-Methylthioadenosine + Spermidine (R01920, EC 2.5.1.16). Catalysed by spermidine synthase / saccharopine dehydrogenase (NADP+, L-glutamate-forming): I203_104953.
Step 4: 5'-Methylthioadenosine <=> 5-Methylthio-D-ribose. Reaction R01401. No gene is listed for this step.
Step 5: 5-Methylthio-D-ribose <=> S-Methyl-5-thio-D-ribose 1-phosphate. Reaction R04143. No gene is listed for this step.
Alternative to steps 4-5: 5'-Methylthioadenosine <=> S-Methyl-5-thio-D-ribose 1-phosphate. 5'-Methylthioadenosine + Orthophosphate <=> Adenine + S-Methyl-5-thio-D-ribose 1-phosphate (R01402, EC 2.4.2.28). Catalysed by 5'-methylthioadenosine phosphorylase: I203_104144 (30160722).
Step 6: S-Methyl-5-thio-D-ribose 1-phosphate <=> S-Methyl-5-thio-D-ribulose 1-phosphate (R04420, EC 5.3.1.23). Catalysed by methylthioribose-1-phosphate isomerase: I203_103588 (30164127).
Step 7: S-Methyl-5-thio-D-ribulose 1-phosphate <=> 2,3-Diketo-5-methylthiopentyl-1-phosphate. S-Methyl-5-thio-D-ribulose 1-phosphate <=> 2,3-Diketo-5-methylthiopentyl-1-phosphate + H2O (R07392, EC 4.2.1.109). Catalysed by methylthioribulose-1-phosphate dehydratase: I203_101185 (30162632).
Step 8: 2,3-Diketo-5-methylthiopentyl-1-phosphate <=> 2-Hydroxy-3-keto-5-methylthiopentenyl-1-phosphate. Reaction R07393. No gene is listed for this step.
Step 9: 2-Hydroxy-3-keto-5-methylthiopentenyl-1-phosphate <=> 1,2-Dihydroxy-5-(methylthio)pent-1-en-3-one. Reaction R07394. No gene is listed for this step.
Step 10: 1,2-Dihydroxy-5-(methylthio)pent-1-en-3-one <=> 4-Methylthio-2-oxobutanoic acid. 1,2-Dihydroxy-5-(methylthio)pent-1-en-3-one + Oxygen <=> 4-Methylthio-2-oxobutanoic acid + Formate (R07364, EC 1.13.11.54). Catalysed by 1,2-dihydroxy-3-keto-5-methylthiopentene dioxygenase: I203_105808 (30161433).
Step 11: 4-Methylthio-2-oxobutanoic acid <=> L-Methionine. 4-Methylthio-2-oxobutanoic acid + L-Glutamate <=> L-Methionine + 2-Oxoglutarate (R07396, EC 2.6.1.5). Catalysed by tyrosine aminotransferase: I203_105390.

## Reaction sequence 60 (genes listed for only part of it)
Step 1: L-Aspartate <=> 4-Phospho-L-aspartate. Reaction R00480 (I203_103340), as in step 1 of reaction sequence 17.
Step 2: 4-Phospho-L-aspartate <=> L-Aspartate 4-semialdehyde. Reaction R02291 (I203_104222), as in step 2 of reaction sequence 17.
Step 3: L-Aspartate 4-semialdehyde <=> L-Homoserine. Reaction R01773 (I203_107024), as in step 3 of reaction sequence 17. Alternatively: Reaction R01775 (I203_107024), as in step 3 of reaction sequence 17.
Step 4: L-Homoserine <=> O-Succinyl-L-homoserine. Succinyl-CoA + L-Homoserine <=> CoA + O-Succinyl-L-homoserine (R01777, EC 2.3.1.46). Catalysed by homoserine O-acetyltransferase/O-succinyltransferase: I203_103724 (30163994).
Step 5: O-Succinyl-L-homoserine <=> L-Cystathionine. O-Succinyl-L-homoserine + L-Cysteine <=> L-Cystathionine + Succinate (R03260, EC 2.5.1.48). Catalysed by cystathionine gamma-synthase: I203_101245 (30162694).
Step 6: From the product of step 3: L-Homoserine <=> O-Phospho-L-homoserine. Reaction R01771 (I203_101914), as in step 4 of reaction sequence 17.
Step 7: O-Phospho-L-homoserine <=> L-Cystathionine. Reaction R13363. No gene is listed for this step.
Step 8: L-Cystathionine <=> L-Homocysteine. Reaction R01286. No gene is listed for this step.
Step 9: L-Homocysteine <=> L-Methionine. 5-Methyltetrahydropteroyltri-L-glutamate + L-Homocysteine <=> Tetrahydropteroyltri-L-glutamate + L-Methionine (R04405, EC 2.1.1.14). Catalysed by 5-methyltetrahydropteroyltriglutamate--homocysteine methyltransferase: I203_105919 (30161540).

## Reaction sequence 61 (genes listed for only part of it)
Step 1: L-Glutamyl-tRNA(Glu) <=> (S)-4-Amino-5-oxopentanoate. Reaction R04109. No gene is listed for this step.
Step 2: (S)-4-Amino-5-oxopentanoate <=> 5-Aminolevulinate. Reaction R02272 (I203_100349), as in step 3 of reaction sequence 57.
Step 3: 5-Aminolevulinate <=> Porphobilinogen. Reaction R00036 (I203_103974), as in step 2 of reaction sequence 12.
Step 4: Porphobilinogen <=> Hydroxymethylbilane. Reaction R00084 (I203_106590), as in step 3 of reaction sequence 12.
Step 5: Hydroxymethylbilane <=> Uroporphyrinogen III. Reaction R03165 (I203_105771), as in step 4 of reaction sequence 12.
Step 6: Uroporphyrinogen III <=> Precorrin 2. 2 S-Adenosyl-L-methionine + Uroporphyrinogen III <=> 2 S-Adenosyl-L-homocysteine + Precorrin 2 (R03194, EC 2.1.1.107). Catalysed by uroporphyrin-III C-methyltransferase: I203_102646 (30163442).
Step 7: Precorrin 2 <=> Sirohydrochlorin. Precorrin 2 + NAD+ <=> Sirohydrochlorin + NADH + H+ (R03947, EC 1.3.1.76). Catalysed by precorrin-2 dehydrogenase / sirohydrochlorin ferrochelatase: I203_100091 (30167760).
Step 8: Sirohydrochlorin <=> Siroheme. Siroheme + 2 H+ <=> Fe2+ + Sirohydrochlorin (R02864, EC 4.99.1.4). Catalysed by precorrin-2 dehydrogenase / sirohydrochlorin ferrochelatase: I203_100091.

## Reaction sequence 62 (genes listed for only part of it)
Step 1: L-Glutamyl-tRNA(Glu) <=> (S)-4-Amino-5-oxopentanoate. Reaction R04109. No gene is listed for this step.
Step 2: (S)-4-Amino-5-oxopentanoate <=> 5-Aminolevulinate. Reaction R02272 (I203_100349), as in step 3 of reaction sequence 57.
Step 3: 5-Aminolevulinate <=> Porphobilinogen. Reaction R00036 (I203_103974), as in step 2 of reaction sequence 12.
Step 4: Porphobilinogen <=> Hydroxymethylbilane. Reaction R00084 (I203_106590), as in step 3 of reaction sequence 12.
Step 5: Hydroxymethylbilane <=> Uroporphyrinogen III. Reaction R03165 (I203_105771), as in step 4 of reaction sequence 12.
Step 6: Uroporphyrinogen III <=> Coproporphyrinogen III. Reaction R03197 (I203_107866), as in step 5 of reaction sequence 12.
Step 7: Coproporphyrinogen III <=> Coproporphyrin III. Coproporphyrinogen III + 3 Oxygen <=> Coproporphyrin III + 3 Hydrogen peroxide (R04178, EC 1.3.3.15). Catalysed by protoporphyrinogen/coproporphyrinogen III oxidase: I203_103141.
Step 8: Coproporphyrin III <=> Fe-coproporphyrin III. Fe-coproporphyrin III + 2 H+ <=> Coproporphyrin III + Fe2+ (R11329, EC 4.99.1.9). Catalysed by protoporphyrin/coproporphyrin ferrochelatase: I203_100167.
Step 9: Fe-coproporphyrin III <=> Heme. Reaction R11522. No gene is listed for this step.

## Reaction sequence 63 (genes listed for only part of it)
Step 1: GTP <=> 2,5-Diamino-6-(5-phospho-D-ribosylamino)pyrimidin-4(3H)-one. GTP + 4 H2O <=> Formate + 2,5-Diamino-6-(5-phospho-D-ribosylamino)pyrimidin-4(3H)-one + 2 Orthophosphate (R00425, EC 3.5.4.25). Catalysed by GTP cyclohydrolase II: I203_101223 (30162672).
Step 2: 2,5-Diamino-6-(5-phospho-D-ribosylamino)pyrimidin-4(3H)-one => 2,5-Diamino-6-(5-phospho-D-ribitylamino)pyrimidin-4(3H)-one. 2,5-Diamino-6-(5-phospho-D-ribosylamino)pyrimidin-4(3H)-one + NADH + H+ <=> 2,5-Diamino-6-(5-phospho-D-ribitylamino)pyrimidin-4(3H)-one + NAD+ (R09375, EC 1.1.1.302). Catalysed by 2,5-diamino-6-(ribosylamino)-4(3H)-pyrimidinone 5'-phosphate reductase: I203_100647 (30166631). Alternatively: 2,5-Diamino-6-(5-phospho-D-ribosylamino)pyrimidin-4(3H)-one + NADPH + H+ <=> 2,5-Diamino-6-(5-phospho-D-ribitylamino)pyrimidin-4(3H)-one + NADP+ (R09376, EC 1.1.1.302). Catalysed by 2,5-diamino-6-(ribosylamino)-4(3H)-pyrimidinone 5'-phosphate reductase: I203_100647.
Step 3: 2,5-Diamino-6-(5-phospho-D-ribitylamino)pyrimidin-4(3H)-one <=> 5-Amino-6-(5'-phospho-D-ribitylamino)uracil. Reaction R09377. No gene is listed for this step.
Step 4: 5-Amino-6-(5'-phospho-D-ribitylamino)uracil <=> 5-Amino-6-(1-D-ribitylamino)uracil. Reaction R07280. No gene is listed for this step.
Step 5: New starting compound: D-Ribulose 5-phosphate <=> L-3,4-Dihydroxybutan-2-one 4-phosphate. D-Ribulose 5-phosphate <=> L-3,4-Dihydroxybutan-2-one 4-phosphate + Formate (R07281, EC 4.1.99.12). Catalysed by 3,4-dihydroxy 2-butanone 4-phosphate synthase: I203_102986 (30163777).
Step 6: 5-Amino-6-(1-D-ribitylamino)uracil + L-3,4-Dihydroxybutan-2-one 4-phosphate <=> 6,7-Dimethyl-8-(D-ribityl)lumazine. 5-Amino-6-(1-D-ribitylamino)uracil + L-3,4-Dihydroxybutan-2-one 4-phosphate <=> 6,7-Dimethyl-8-(D-ribityl)lumazine + 2 H2O + Orthophosphate (R04457, EC 2.5.1.78). Catalysed by 6,7-dimethyl-8-ribityllumazine synthase: I203_105164 (30160798).
Step 7: 6,7-Dimethyl-8-(D-ribityl)lumazine <=> Riboflavin. 2 6,7-Dimethyl-8-(D-ribityl)lumazine <=> Riboflavin + 5-Amino-6-(1-D-ribitylamino)uracil (R00066, EC 2.5.1.9). Catalysed by riboflavin synthase: I203_101573 (30165438).
Step 8: Riboflavin <=> FMN. ATP + Riboflavin <=> ADP + FMN (R00549, EC 2.7.1.26). Catalysed by riboflavin kinase: I203_101581 (30165445).
Step 9: FMN <=> FAD. ATP + FMN <=> Diphosphate + FAD (R00161, EC 2.7.7.2). Catalysed by FAD synthetase: I203_105902 (30161525).

## Reaction sequence 64 (genes listed for only part of it)
Step 1: L-Tryptophan <=> L-Formylkynurenine. L-Tryptophan + Oxygen <=> L-Formylkynurenine (R00678, EC 1.13.11.52). Catalysed by indoleamine 2,3-dioxygenase: I203_106455 (30167543).
Step 2: L-Formylkynurenine <=> L-Kynurenine. Reaction R01959. No gene is listed for this step.
Step 3: L-Kynurenine <=> 3-Hydroxy-L-kynurenine. L-Kynurenine + Oxygen + NADPH + H+ <=> 3-Hydroxy-L-kynurenine + NADP+ + H2O (R01960, EC 1.14.13.9). Catalysed by kynurenine 3-monooxygenase: I203_106357 (30167447).
Step 4: 3-Hydroxy-L-kynurenine <=> 3-Hydroxyanthranilate. 3-Hydroxy-L-kynurenine + H2O <=> 3-Hydroxyanthranilate + L-Alanine (R02668, EC 3.7.1.3). Catalysed by kynureninase: I203_106329 (30167419).
Step 5: 3-Hydroxyanthranilate <=> 2-Amino-3-carboxymuconate semialdehyde. 3-Hydroxyanthranilate + Oxygen <=> 2-Amino-3-carboxymuconate semialdehyde (R02665, EC 1.13.11.6). Catalysed by 3-hydroxyanthranilate 3,4-dioxygenase: I203_108546 (30165254).
Step 6: 2-Amino-3-carboxymuconate semialdehyde <=> Quinolinate. Quinolinate + H2O <=> 2-Amino-3-carboxymuconate semialdehyde (R04293). Non-enzymatic.
Step 7: Quinolinate <=> Nicotinate D-ribonucleotide. Nicotinate D-ribonucleotide + Diphosphate + CO2 <=> Quinolinate + 5-Phospho-alpha-D-ribose 1-diphosphate (R03348, EC 2.4.2.19). Catalysed by nicotinate-nucleotide pyrophosphorylase (carboxylating): I203_106330 (30167420).
Step 8: Nicotinate D-ribonucleotide <=> Deamino-NAD+. ATP + Nicotinate D-ribonucleotide <=> Diphosphate + Deamino-NAD+ (R03005, EC 2.7.7.1, 2.7.7.18). Catalysed by nicotinamide mononucleotide adenylyltransferase: I203_100086 (30167765); nicotinamide-nucleotide adenylyltransferase: I203_102922 (30163712).
Step 9: Deamino-NAD+ <=> NAD+. ATP + Deamino-NAD+ + L-Glutamine + H2O <=> AMP + Diphosphate + NAD+ + L-Glutamate (R00257, EC 6.3.5.1). Catalysed by NAD+ synthase (glutamine-hydrolysing): I203_105759 (30161384).

## Reaction sequence 65 (genes listed for only part of it)
Step 1: D-Glucose 1-phosphate <=> UDP-glucose. Reaction R00289 (I203_106498), as in step 3 of reaction sequence 39.
Step 2: UDP-glucose <=> UDP-glucuronate. UDP-glucose + H2O + 2 NAD+ <=> UDP-glucuronate + 2 NADH + 2 H+ (R00286, EC 1.1.1.22). Catalysed by UDPglucose 6-dehydrogenase: I203_102639 (30163435).
Step 3: UDP-glucuronate <=> beta-D-Glucuronoside. Reaction R01383. No gene is listed for this step.
Step 4: beta-D-Glucuronoside <=> D-Glucuronate. H2O + beta-D-Glucuronoside <=> D-Glucuronate + Alcohol (R01478, EC 3.2.1.31). Catalysed by beta-glucuronidase: I203_101813 (30167193).
Step 5: D-Glucuronate <=> L-Gulonate. L-Gulonate + NADP+ <=> D-Glucuronate + NADPH + H+ (R01481, EC 1.1.1.2). Catalysed by alcohol dehydrogenase (NADP+): I203_107311 (30161869), I203_102003 (30163012), I203_101533 (30165398), I203_100755 (30166526), I203_100454 (30166840).
Step 6: L-Gulonate <=> L-Gulono-1,4-lactone. L-Gulono-1,4-lactone + H2O <=> L-Gulonate (R02933, EC 3.1.1.17). Catalysed by gluconolactonase: I203_107095 (30161656), I203_105988 (30164278), I203_101807 (30167187).
Step 7: L-Gulono-1,4-lactone => Ascorbate. L-Gulono-1,4-lactone + Oxygen <=> L-xylo-Hexulonolactone + Hydrogen peroxide (R03184, EC 1.1.3.8). Catalysed by L-gulonolactone oxidase: I203_101969 (30162975). Then: Ascorbate <=> L-xylo-Hexulonolactone (R00647). Non-enzymatic. Alternatively: L-Gulono-1,4-lactone + Oxygen <=> Ascorbate + Hydrogen peroxide (R10053, EC 1.1.3.8). Catalysed by L-gulonolactone oxidase: I203_101969.

## Reaction sequence 66 (genes listed for only part of it)
Step 1: Acetyl-CoA <=> Acetoacetyl-CoA. Reaction R00238 (I203_101542, I203_105493, I203_105544), as in step 28 of reaction sequence 2.
Step 2: Acetoacetyl-CoA + Acetyl-CoA <=> (S)-3-Hydroxy-3-methylglutaryl-CoA. (S)-3-Hydroxy-3-methylglutaryl-CoA + CoA <=> Acetyl-CoA + H2O + Acetoacetyl-CoA (R01978, EC 2.3.3.10). Catalysed by hydroxymethylglutaryl-CoA synthase: I203_108588 (30167822).
Step 3: (S)-3-Hydroxy-3-methylglutaryl-CoA <=> (R)-Mevalonate. (R)-Mevalonate + CoA + 2 NADP+ <=> (S)-3-Hydroxy-3-methylglutaryl-CoA + 2 NADPH + 2 H+ (R02082, EC 1.1.1.34). Catalysed by hydroxymethylglutaryl-CoA reductase (NADPH): I203_107714 (30162276).
Step 4: (R)-Mevalonate <=> (R)-5-Phosphomevalonate. Reaction R02245. No gene is listed for this step.
Step 5: (R)-5-Phosphomevalonate <=> (R)-5-Diphosphomevalonate. ATP + (R)-5-Phosphomevalonate <=> ADP + (R)-5-Diphosphomevalonate (R03245, EC 2.7.4.2). Catalysed by phosphomevalonate kinase: I203_100475 (30166862).
Step 6: (R)-5-Diphosphomevalonate <=> Isopentenyl diphosphate. ATP + (R)-5-Diphosphomevalonate <=> ADP + Orthophosphate + Isopentenyl diphosphate + CO2 (R01121, EC 4.1.1.33). Catalysed by diphosphomevalonate decarboxylase: I203_102323 (30166254).
Step 7: Isopentenyl diphosphate <=> Dimethylallyl diphosphate (R01123, EC 5.3.3.2). Catalysed by isopentenyl-diphosphate Delta-isomerase: I203_104170 (30160696).

## Reaction sequence 67 (genes listed for only part of it)
Step 1: Propanoyl-CoA <=> Propenoyl-CoA. Propanoyl-CoA + Oxygen <=> Propenoyl-CoA + Hydrogen peroxide (R12356, EC 1.3.3.6). Catalysed by acyl-CoA oxidase: I203_105076.
Step 2: Propenoyl-CoA <=> 3-Hydroxypropionyl-CoA. 3-Hydroxypropionyl-CoA <=> Propenoyl-CoA + H2O (R03045, EC 4.2.1.17, 4.2.1.-). Catalysed by enoyl-CoA hydratase: I203_103871; multifunctional beta-oxidation protein: I203_108574 (30167836).
Step 3: 3-Hydroxypropionyl-CoA <=> 3-Hydroxypropanoate. 3-Hydroxypropanoate + CoA <=> 3-Hydroxypropionyl-CoA + H2O (R03158, EC 3.1.2.4). Catalysed by 3-hydroxyisobutyryl-CoA hydrolase: I203_104077 (30166196).
Step 4: 3-Hydroxypropanoate <=> 3-Oxopropanoate. Reaction R01608. No gene is listed for this step.
Step 5: 3-Oxopropanoate <=> Acetyl-CoA. 3-Oxopropanoate + CoA + NAD+ <=> Acetyl-CoA + CO2 + NADH + H+ (R00705, EC 1.2.1.18, 1.2.1.27). Catalysed by malonate-semialdehyde dehydrogenase (acetylating) / methylmalonate-semialdehyde dehydrogenase: I203_103336 (30165854). Alternatively: 3-Oxopropanoate + CoA + NADP+ <=> Acetyl-CoA + CO2 + NADPH + H+ (R00706, EC 1.2.1.18). Catalysed by malonate-semialdehyde dehydrogenase (acetylating) / methylmalonate-semialdehyde dehydrogenase: I203_103336.

## Reaction sequence 68 (genes listed for only part of it)
Step 1: UDP-glucose <=> UDP-glucuronate. Reaction R00286 (I203_102639), as in step 2 of reaction sequence 65.
Step 2: UDP-glucuronate <=> beta-D-Glucuronoside. Reaction R01383. No gene is listed for this step.
Step 3: beta-D-Glucuronoside <=> D-Glucuronate. Reaction R01478 (I203_101813), as in step 4 of reaction sequence 65.
Step 4: D-Glucuronate <=> L-Gulonate. Reaction R01481 (I203_107311, I203_102003, I203_101533, I203_100755, I203_100454), as in step 5 of reaction sequence 65.
Step 5: L-Gulonate <=> 3-Dehydro-L-gulonate. Reaction R02640. No gene is listed for this step.
Step 6: 3-Dehydro-L-gulonate <=> L-Xylulose. Reaction R01905. No gene is listed for this step.
Step 7: L-Xylulose <=> Xylitol. Reaction R01904. No gene is listed for this step.
Step 8: Xylitol <=> D-Xylulose. Xylitol + NAD+ <=> D-Xylulose + NADH + H+ (R01896, EC 1.1.1.14, 1.1.1.9). Catalysed by L-iditol 2-dehydrogenase: I203_107195 (30161756); D-xylulose reductase: I203_104452 (30160414), I203_104202 (30160663), I203_101401 (30165268), I203_104073 (30166192).
Step 9: D-Xylulose <=> D-Xylulose 5-phosphate. ATP + D-Xylulose <=> ADP + D-Xylulose 5-phosphate (R01639, EC 2.7.1.17). Catalysed by xylulokinase: I203_100471 (30166858).

## Reaction sequence 69
Step 1: (Glc)2 (GlcNAc)2 (Man)9 (Asn)1 <=> (Glc)1 (GlcNAc)2 (Man)9 (Asn)1. H2O + G00171 <=> D-Glucose + G00010 (R05980, EC 3.2.1.207). Catalysed by mannosyl-oligosaccharide alpha-1,3-glucosidase: I203_108496 (30165205).
Step 2: (Glc)1 (GlcNAc)2 (Man)9 (Asn)1 <=> (GlcNAc)2 (Man)9 (Asn)1. H2O + G00010 <=> D-Glucose + G00011 (R05981, EC 3.2.1.207). Catalysed by mannosyl-oligosaccharide alpha-1,3-glucosidase: I203_108496.
Step 3: (GlcNAc)2 (Man)9 (Asn)1 <=> (GlcNAc)2 (Man)8 (Asn)1. H2O + G00011 <=> D-Mannose + G10694 (R06722, EC 3.2.1.209). Catalysed by endoplasmic reticulum Man9GlcNAc2 1,2-alpha-mannosidase: I203_104634 (30160232).
Step 4: (GlcNAc)2 (Man)8 (Asn)1 <=> (GlcNAc)2 (Man)5 (Asn)1. G10694 + 3 H2O <=> G00012 + 3 D-Mannose (R12479, EC 3.2.1.113). Catalysed by mannosyl-oligosaccharide alpha-1,2-mannosidase: I203_108573 (30167837).
Step 5: (GlcNAc)2 (Man)5 (Asn)1 => (GlcNAc)2 (Man)9 (Asn)1. GDP-D-mannose + G10694 <=> GDP + G01813 (R08599, EC 2.4.1.232). Catalysed by alpha 1,6-mannosyltransferase: I203_102109 (30163117), I203_100399 (30165543), I203_100701 (30166578).

## Reaction sequence 70 (genes listed for only part of it)
Step 1: L-Valine <=> 3-Methyl-2-oxobutanoic acid. Reaction R01214 (I203_105403, I203_101707), as in step 5 of reaction sequence 55.
Step 2: 3-Methyl-2-oxobutanoic acid <=> 2-Dehydropantoate. Reaction R01226. No gene is listed for this step.
Step 3: 2-Dehydropantoate <=> (R)-Pantoate. (R)-Pantoate + NADP+ <=> 2-Dehydropantoate + NADPH + H+ (R02472, EC 1.1.1.169). Catalysed by 2-dehydropantoate 2-reductase: I203_105132 (30160769), I203_100977 (30162430).
Step 4: New starting compound: L-Aspartate <=> beta-Alanine. L-Aspartate <=> beta-Alanine + CO2 (R00489, EC 4.1.1.15). Catalysed by glutamate decarboxylase: I203_105762.
Step 5: (R)-Pantoate + beta-Alanine <=> Pantothenate. ATP + (R)-Pantoate + beta-Alanine <=> AMP + Diphosphate + Pantothenate (R02473, EC 6.3.2.1). Catalysed by pantoate--beta-alanine ligase: I203_107568 (30162131).

## Reaction sequence 71 (genes listed for only part of it)
Step 1: Pantothenate <=> D-4'-Phosphopantothenate. ATP + Pantothenate <=> ADP + D-4'-Phosphopantothenate (R03018, EC 2.7.1.33). Catalysed by type II pantothenate kinase: I203_106488 (30166829).
Step 2: D-4'-Phosphopantothenate <=> (R)-4'-Phosphopantothenoyl-L-cysteine. ATP + D-4'-Phosphopantothenate + L-Cysteine <=> AMP + Diphosphate + (R)-4'-Phosphopantothenoyl-L-cysteine (R04230, EC 6.3.2.51). Catalysed by phosphopantothenate---cysteine ligase (ATP): I203_104482 (30160388).
Step 3: (R)-4'-Phosphopantothenoyl-L-cysteine <=> Pantetheine 4'-phosphate. (R)-4'-Phosphopantothenoyl-L-cysteine <=> Pantetheine 4'-phosphate + CO2 (R03269, EC 4.1.1.36). Catalysed by phosphopantothenoylcysteine decarboxylase: I203_104084 (30166203).
Step 4: Pantetheine 4'-phosphate <=> Dephospho-CoA. Reaction R03035. No gene is listed for this step.
Step 5: Dephospho-CoA <=> CoA. ATP + Dephospho-CoA <=> ADP + CoA (R00130, EC 2.7.1.24). Catalysed by dephospho-CoA kinase: I203_106364 (30167454).

## Reaction sequence 72 (genes listed for only part of it)
Step 1: (6Z,9Z,12Z,15Z,18Z,21Z)-Tetracosahexaenoyl-CoA => (2E,6Z,9Z,12Z,15Z,18Z,21Z)-Tetracosaheptaenoyl-CoA. (6Z,9Z,12Z,15Z,18Z,21Z)-Tetracosahexaenoyl-CoA + Oxygen <=> (2E,6Z,9Z,12Z,15Z,18Z,21Z)-Tetracosaheptaenoyl-CoA + Hydrogen peroxide (R07934, EC 1.3.3.6). Catalysed by acyl-CoA oxidase: I203_105076.
Step 2: (2E,6Z,9Z,12Z,15Z,18Z,21Z)-Tetracosaheptaenoyl-CoA => (3R,6Z,9Z,12Z,15Z,18Z,21Z)-3-Hydroxytetracosahexaenoyl-CoA. Reaction R07935. No gene is listed for this step.
Step 3: (3R,6Z,9Z,12Z,15Z,18Z,21Z)-3-Hydroxytetracosahexaenoyl-CoA => (6Z,9Z,12Z,15Z,18Z,21Z)-3-Oxotetracosahexaenoyl-CoA. Reaction R07936. No gene is listed for this step.
Step 4: (6Z,9Z,12Z,15Z,18Z,21Z)-3-Oxotetracosahexaenoyl-CoA => (4Z,7Z,10Z,13Z,16Z,19Z)-Docosahexaenoyl-CoA. (4Z,7Z,10Z,13Z,16Z,19Z)-Docosahexaenoyl-CoA + Acetyl-CoA <=> CoA + (6Z,9Z,12Z,15Z,18Z,21Z)-3-Oxotetracosahexaenoyl-CoA (R07937, EC 2.3.1.16). Catalysed by acetyl-CoA acyltransferase 1: I203_105544.
Step 5: New starting compound: (6Z,9Z,12Z,15Z,18Z)-Tetracosapentaenoyl-CoA => (2E,6Z,9Z,12Z,15Z,18Z)-Tetracosahexaenoyl-CoA. (6Z,9Z,12Z,15Z,18Z)-Tetracosapentaenoyl-CoA + Oxygen <=> (2E,6Z,9Z,12Z,15Z,18Z)-Tetracosahexaenoyl-CoA + Hydrogen peroxide (R07950, EC 1.3.3.6). Catalysed by acyl-CoA oxidase: I203_105076.
Step 6: (2E,6Z,9Z,12Z,15Z,18Z)-Tetracosahexaenoyl-CoA => (3R,6Z,9Z,12Z,15Z,18Z)-3-Hydroxytetracosapentaenoyl-CoA. Reaction R07951. No gene is listed for this step.
Step 7: (3R,6Z,9Z,12Z,15Z,18Z)-3-Hydroxytetracosapentaenoyl-CoA => (6Z,9Z,12Z,15Z,18Z)-3-Oxotetracosapentaenoyl-CoA. Reaction R07952. No gene is listed for this step.
Step 8: (6Z,9Z,12Z,15Z,18Z)-3-Oxotetracosapentaenoyl-CoA => (4Z,7Z,10Z,13Z,16Z)-Docosapentaenoyl-CoA. (4Z,7Z,10Z,13Z,16Z)-Docosapentaenoyl-CoA + Acetyl-CoA <=> CoA + (6Z,9Z,12Z,15Z,18Z)-3-Oxotetracosapentaenoyl-CoA (R07953, EC 2.3.1.16). Catalysed by acetyl-CoA acyltransferase 1: I203_105544.

## Reaction sequence 73 (genes listed for only part of it)
Step 1: 1-Phosphatidyl-D-myo-inositol <=> 1-Phosphatidyl-1D-myo-inositol 4-phosphate. ATP + 1-Phosphatidyl-D-myo-inositol <=> ADP + 1-Phosphatidyl-1D-myo-inositol 4-phosphate (R03361, EC 2.7.1.67). Catalysed by phosphatidylinositol 4-kinase A: I203_103405 (30165925); phosphatidylinositol 4-kinase B: I203_105012 (30159857).
Step 2: 1-Phosphatidyl-1D-myo-inositol 4-phosphate <=> 1-Phosphatidyl-D-myo-inositol 4,5-bisphosphate. ATP + 1-Phosphatidyl-1D-myo-inositol 4-phosphate <=> ADP + 1-Phosphatidyl-D-myo-inositol 4,5-bisphosphate (R03469, EC 2.7.1.68). Catalysed by 1-phosphatidylinositol-4-phosphate 5-kinase: I203_105633 (30161260).
Step 3: 1-Phosphatidyl-D-myo-inositol 4,5-bisphosphate <=> D-myo-Inositol 1,4,5-trisphosphate. 1-Phosphatidyl-D-myo-inositol 4,5-bisphosphate + H2O <=> D-myo-Inositol 1,4,5-trisphosphate + 1,2-Diacyl-sn-glycerol (R03435, EC 3.1.4.11). Catalysed by phosphatidylinositol phospholipase C, delta: I203_106487 (30166830).
Step 4: D-myo-Inositol 1,4,5-trisphosphate <=> 1D-myo-Inositol 1,3,4,5-tetrakisphosphate. Reaction R03433. No gene is listed for this step.

## Reaction sequence 74 (genes listed for only part of it)
Step 1: D-Galacturonate <=> L-Galactonate. L-Galactonate + NADP+ <=> D-Galacturonate + NADPH + H+ (R07676, EC 1.1.1.-). Catalysed by D-galacturonate reductase: I203_106264 (30164550). Alternatively: L-Galactonate + NAD+ <=> D-Galacturonate + NADH + H+ (R10565, EC 1.1.1.-). Catalysed by D-galacturonate reductase: I203_106264.
Step 2: L-Galactonate <=> 2-Dehydro-3-deoxy-L-galactonate. Reaction R10532. No gene is listed for this step.
Step 3: 2-Dehydro-3-deoxy-L-galactonate <=> L-Glyceraldehyde. Reaction R10550. No gene is listed for this step.
Step 4: L-Glyceraldehyde <=> Glycerol. L-Glyceraldehyde + NADPH + H+ <=> Glycerol + NADP+ (R10563, EC 1.1.1.372). Catalysed by L-glyceraldehyde reductase: I203_108462 (30165171).

## Reaction sequence 75 (genes listed for only part of it)
Step 1: sn-Glycerol 3-phosphate <=> 1-Acyl-sn-glycerol 3-phosphate. sn-Glycerol 3-phosphate + Acyl-CoA <=> 1-Acyl-sn-glycerol 3-phosphate + CoA (R00851, EC 2.3.1.15). Catalysed by glycerol-3-phosphate O-acyltransferase / dihydroxyacetone phosphate acyltransferase: I203_103338 (30165857), I203_106610 (30166706).
Step 2: 1-Acyl-sn-glycerol 3-phosphate <=> Phosphatidate. Phosphatidate + CoA <=> 1-Acyl-sn-glycerol 3-phosphate + Acyl-CoA (R02241, EC 2.3.1.51). Catalysed by lysophosphatidate acyltransferase: I203_105905 (30161528); lysophospholipid acyltransferase: I203_104019 (30166135).
Step 3: Phosphatidate <=> 1,2-Diacyl-sn-glycerol. Phosphatidate + H2O <=> 1,2-Diacyl-sn-glycerol + Orthophosphate (R02239, EC 3.1.3.4). Catalysed by phosphatidate phosphatase LPIN: I203_100274 (30165666).
Step 4: 1,2-Diacyl-sn-glycerol <=> Triacylglycerol. Reaction R02251. No gene is listed for this step.

## Reaction sequence 76 (genes listed for only part of it)
Step 1: Betaine <=> N,N-Dimethylglycine. Reaction R13016. No gene is listed for this step.
Step 2: N,N-Dimethylglycine <=> Sarcosine. Reaction R01564 or R01565 or R13028. No gene is listed for this step.
Step 3: Sarcosine <=> Glycine. Sarcosine + H2O + Oxygen <=> Glycine + Formaldehyde + Hydrogen peroxide (R00610, EC 1.5.3.1). Catalysed by sarcosine oxidase / L-pipecolate oxidase: I203_104456 (30160410), I203_101011 (30162462), I203_103726 (30163992), I203_101811 (30167191).
Step 4: Glycine <=> L-Serine. Reaction R00945 (I203_107265), as in step 1 of reaction sequence 24.
Step 5: L-Serine <=> Pyruvate. L-Serine <=> Pyruvate + Ammonia (R00220, EC 4.3.1.17, 4.3.1.19). Catalysed by threonine dehydratase: I203_106161 (30164450), I203_102431 (30166364); L-serine/L-threonine ammonia-lyase: I203_103649 (30164069), I203_103595 (30164121).

## Reaction sequence 77 (genes listed for only part of it)
Step 1: C22970 <=> C22971. C22970 + H2O <=> C22971 + Hexadecanoic acid (R13398, EC 3.-.-.-). Catalysed by GPI inositol-deacylase: I203_105394 (30161024).
Step 2: C22971 <=> C22963. C22971 + H2O <=> C22963 + Ethanolamine phosphate (R13399, EC 3.1.-.-). Catalysed by ethanolamine phosphate phosphodiesterase: I203_105209 (30160841).
Step 3: C22963 <=> C22964. C22963 + H2O <=> C22964 + Unsaturated fatty acid (R13394, EC 3.1.1.-). Catalysed by post-GPI attachment to proteins factor 3: I203_101832 (30162841).
Step 4: C22964 <=> C22965. Reaction R13396. No gene is listed for this step.

## Reaction sequence 78 (genes listed for only part of it)
Step 1: 3-Phospho-D-glycerate <=> 3-Phosphonooxypyruvate. 3-Phospho-D-glycerate + NAD+ <=> 3-Phosphonooxypyruvate + NADH + H+ (R01513, EC 1.1.1.95). Catalysed by D-3-phosphoglycerate dehydrogenase / 2-oxoglutarate reductase: I203_100679 (30166599).
Step 2: 3-Phosphonooxypyruvate <=> O-Phospho-L-serine. O-Phospho-L-serine + 2-Oxoglutarate <=> 3-Phosphonooxypyruvate + L-Glutamate (R04173, EC 2.6.1.52). Catalysed by phosphoserine aminotransferase: I203_101439 (30165307).
Step 3: O-Phospho-L-serine <=> L-Serine. Reaction R00582. No gene is listed for this step.

## Reaction sequence 79
Step 1: L-Glutamate <=> gamma-L-Glutamyl-L-cysteine. ATP + L-Glutamate + L-Cysteine <=> ADP + Orthophosphate + gamma-L-Glutamyl-L-cysteine (R00894, EC 6.3.2.2). Catalysed by glutamate---cysteine ligase catalytic subunit: I203_101721 (30167099).
Step 2: gamma-L-Glutamyl-L-cysteine <=> Glutathione. ATP + gamma-L-Glutamyl-L-cysteine + Glycine <=> ADP + Orthophosphate + Glutathione (R00497, EC 6.3.2.3). Catalysed by glutathione synthase: I203_107442 (30162008).

## Reaction sequence 80 (genes listed for only part of it)
Step 1: Nitrate <=> Nitrite. Reaction R00791 or R00794 or R00796 or R00798. No gene is listed for this step.
Step 2: Nitrite <=> Ammonia. Ammonia + 3 NAD+ + 2 H2O <=> Nitrite + 3 NADH + 3 H+ (R00787, EC 1.7.1.4). Catalysed by nitrite reductase (NAD(P)H): I203_101626 (30165491). Alternatively: Ammonia + 3 NADP+ + 2 H2O <=> Nitrite + 3 NADPH + 3 H+ (R00789, EC 1.7.1.4). Catalysed by nitrite reductase (NAD(P)H): I203_101626.

## Reaction sequence 81 (genes listed for only part of it)
Step 1: Pectin <=> Pectate. Reaction R02362. No gene is listed for this step.
Step 2: Pectate <=> Digalacturonate. Pectate + H2O <=> Digalacturonate + Pectate (R02360, EC 3.2.1.15). Catalysed by polygalacturonase: I203_101569 (30165434).
Step 3: Digalacturonate <=> D-Galacturonate. Digalacturonate + H2O <=> 2 D-Galacturonate (R07413, EC 3.2.1.67). Catalysed by galacturan 1,4-alpha-galacturonidase: I203_107902 (30164609), I203_106692 (30167593).

## Reaction sequence 82 (genes listed for only part of it)
Step 1: Choline <=> Choline phosphate. ATP + Choline <=> ADP + Choline phosphate (R01021, EC 2.7.1.32). Catalysed by choline kinase: I203_103280 (30165801).
Step 2: Choline phosphate <=> CDP-choline. CTP + Choline phosphate <=> Diphosphate + CDP-choline (R01890, EC 2.7.7.15). Catalysed by choline-phosphate cytidylyltransferase: I203_105641 (30161268).
Step 3: CDP-choline <=> Phosphatidylcholine. Reaction R01321. No gene is listed for this step.

## Reaction sequence 83 (genes listed for only part of it)
Step 1: GMP <=> Guanosine. GMP + H2O <=> Guanosine + Orthophosphate (R01227, EC 3.1.3.5). Catalysed by 5'-nucleotidase: I203_105336 (30160966).
Step 2: Guanosine <=> Guanine. Reaction R02147. No gene is listed for this step.
Step 3: Guanine <=> Xanthine. Guanine + H2O <=> Xanthine + Ammonia (R01676, EC 3.5.4.3). Catalysed by guanine deaminase: I203_101705 (30167084).
Step 4: Xanthine <=> Urate. Reaction R02103 or R02107. No gene is listed for this step.

## Reaction sequence 84
Step 1: L-Histidine <=> Hercynine. L-Histidine + 3 S-Adenosyl-L-methionine + H+ <=> Hercynine + 3 S-Adenosyl-L-homocysteine (R01169, EC 2.1.1.44). Catalysed by L-histidine Nalpha-methyltransferase / hercynylcysteine S-oxide synthase: I203_107126 (30161688).

This pathway is Metabolic pathways - Kwoniella mangroviensis.
KEGG pathway kmg01100
